AGORA2 Escherichia coli P0305260 11: Cholesterol metabolism
Organism: Escherichia coli P0305260 11
4 reactions and 3 genes.

- Dimethylallyl diphosphate + Isopentenyl diphosphate -> Geranyl diphosphate + Diphosphate in the cytosol. Dimethylallyltranstransferase (EC 2.5.1.1), encoded by ECP030526011_RS02625 and ECP030526011_RS17230 and unknown genes.
- Geranyl diphosphate + Isopentenyl diphosphate -> Farnesyl diphosphate + Diphosphate in the cytosol. Geranyltranstransferase (EC 2.5.1.10), encoded by ECP030526011_RS02625 and unknown gene and ECP030526011_RS17230 and unknown gene.
- Farnesyl diphosphate + Isopentenyl diphosphate -> 2-trans,6-trans,10-trans-geranylgeranyl diphosphate(3-) + Diphosphate in the cytosol. Farnesyltranstransferase (EC 2.5.1.29), encoded by ECP030526011_RS17230.
- Farnesyl diphosphate + Isopentenyl diphosphate -> Diphosphate + trans,trans,cis-Geranylgeranyl diphosphate in the cytosol. Farnesyltranstransferase (Trans, Trans, Cis-Geranylgeranyl Diphosphate-Generating) (EC 2.5.1.-), encoded by ECP030526011_RS00830.

Genes: ECP030526011_RS02625, ECP030526011_RS17230, ECP030526011_RS00830